Pyrimidine metabolism in Liberibacter crescens (strain BT-1)
Subsystem of Path2Models BMID000000142436, a genome-scale metabolic model of Liberibacter crescens (strain BT-1). It holds 35 reactions and 33 genes.
The model assigns no subsystems; reactions are grouped by the KEGG pathway of their KEGG reaction, so a group may be only a fragment of its pathway. Arrows are two-way because the pipeline did not curate directions.

1. ATP:UMP phosphotransferase, EC 2.7.4.14, 2.7.4.22, 2.7.4.25, 2.7.4.4
   UDP + ADP ⇌ ATP + UMP(2-)  (intracellular)
   Genes: B488_00420 or B488_01110

2. orotidine-5'-phosphate carboxy-lyase (UMP-forming), EC 4.1.1.23
   H(+) + orotidine 5'-phosphate(3-) ⇌ CO(2) + UMP(2-)  (intracellular)
   Genes: B488_01160

3. Uridine triphosphate pyrophosphohydrolase, EC 3.1.3.31, 3.1.4.1, 3.6.1.19, 3.6.1.23, 3.6.1.8, 3.6.1.9
   H(+) + diphosphate(3-) + UMP(2-) ⇌ UTP (3-) + H2O  (intracellular)
   Genes: B488_11950

4. UTP:RNA uridylyltransferase, EC 2.7.7.48, 2.7.7.52, 2.7.7.6
   diphosphate(3-) + A 3'-phosphopolynucleotide ⇌ UTP (3-) + A 3'-phosphopolynucleotide  (intracellular)
   Genes: B488_04340 or B488_06940 or B488_08430 or B488_08440

5. polyribonucleotide:phosphate uridylyltransferase, EC 2.7.7.8
   UDP + A 3'-phosphopolynucleotide ⇌ A 3'-phosphopolynucleotide + phosphate  (intracellular)
   Genes: B488_00350

6. CTP:RNA cytidylyltransferase (DNA-directed), EC 2.7.7.48, 2.7.7.6
   A 3'-phosphopolynucleotide + CTP(3-) ⇌ diphosphate(3-) + A 3'-phosphopolynucleotide  (intracellular)
   Genes: B488_04340 or B488_06940 or B488_08430 or B488_08440

7. polyribonucleotide:phosphate cytidylyltransferase, EC 2.7.7.8
   CDP + A 3'-phosphopolynucleotide ⇌ A 3'-phosphopolynucleotide + phosphate  (intracellular)
   Genes: B488_00350

8. Orotidine-5'-phosphate:diphosphate phospho-alpha-D-ribosyl-transferase, EC 2.4.2.10
   orotate + 5-phosphoribosyl diphosphate ⇌ diphosphate(3-) + orotidine 5'-phosphate(3-)  (intracellular)
   Genes: B488_06500

9. Deoxycytidine triphosphate:DNA deoxynucleotidyltransferase (DNA-directed), EC 2.7.7.7
   diphosphate(3-) + DNA ⇌ dCTP(3-) + DNA  (intracellular)
   Genes: B488_00050 or B488_00570 or B488_01140 or B488_02450 or B488_05740 or B488_08020 or B488_09330 or B488_13720

10. ATP:dCDP phosphotransferase, EC 2.7.4.6
   H(+) + ATP + dCDP ⇌ dCTP(3-) + ADP  (intracellular)
   Genes: B488_02460

11. dCTP aminohydrolase, EC 3.5.4.13, 3.5.4.14
   H(+) + H2O + dCTP(3-) ⇌ NH4(+) + dUTP(3-)  (intracellular)
   Genes: B488_13180

12. dUTP nucleotidohydrolase, EC 3.6.1.19, 3.6.1.23
   H2O + dUTP(3-) ⇌ H(+) + diphosphate(3-) + dUMP  (intracellular)
   Genes: B488_05450 or B488_11950

13. ATP:dUMP phosphotransferase, EC 2.7.4.14, 2.7.4.22, 2.7.4.25, 2.7.4.4, 2.7.4.9, 2.7.4.-
   dUDP + ADP ⇌ dUMP + ATP  (intracellular)
   Genes: B488_08030

14. 5,10-Methylenetetrahydrofolate:dUMP C-methyltransferase, EC 2.1.1.45
   (6R)-5,10-methylenetetrahydrofolate + dUMP ⇌ dTMP + dihydrofolate(2-)  (intracellular)
   Genes: B488_06340

15. ATP:dTMP phosphotransferase, EC 2.7.4.12, 2.7.4.9
   dTDP + ADP ⇌ dTMP + ATP  (intracellular)
   Genes: B488_08030

16. deoxythymidine triphosphate:DNA deoxynucleotidyltransferase (DNA-directed), EC 2.7.7.7
   diphosphate(3-) + DNA ⇌ dTTP(3-) + DNA  (intracellular)
   Genes: B488_00050 or B488_00570 or B488_01140 or B488_02450 or B488_05740 or B488_08020 or B488_09330 or B488_13720

17. ATP:dTDP phosphotransferase, EC 2.7.4.6
   H(+) + dTDP + ATP ⇌ dTTP(3-) + ADP  (intracellular)
   Genes: B488_02460

18. ATP:dUDP phosphotransferase, EC 2.7.4.6
   H(+) + ATP + dUDP ⇌ dUTP(3-) + ADP  (intracellular)
   Genes: B488_02460

19. CTP aminohydrolase, EC 3.5.4.13
   H(+) + H2O + CTP(3-) ⇌ UTP (3-) + NH4(+)  (intracellular)
   Genes: B488_13180

20. UTP:ammonia ligase (ADP-forming), EC 6.3.4.2
   2 H(+) + CTP(3-) + ADP + phosphate ⇌ UTP (3-) + NH4(+) + ATP  (intracellular)
   Genes: B488_04630

21. ATP:UDP phosphotransferase, EC 2.7.4.6
   H(+) + UDP + ATP ⇌ UTP (3-) + ADP  (intracellular)
   Genes: B488_02460

22. UTP:L-glutamine amido-ligase (ADP-forming), EC 6.3.4.2
   2 H(+) + CTP(3-) + ADP + L-glutamate + phosphate ⇌ UTP (3-) + H2O + ATP + L-glutamine zwitterion  (intracellular)
   Genes: B488_04630

23. hydrogen-carbonate:L-glutamine amido-ligase (ADP-forming, carbamate-phosphorylating), EC 6.3.5.5
   H2O + 2 ATP + L-glutamine zwitterion + bicarbonate ⇌ 2 H(+) + carbamoyl phosphate(2-) + 2 ADP + L-glutamate + phosphate  (intracellular)
   Genes: B488_01310 or B488_01670

24. carbamoyl-phosphate:L-aspartate carbamoyltransferase, EC 2.1.3.2
   H(+) + N-carbamoyl-L-aspartate(2-) + phosphate ⇌ carbamoyl phosphate(2-) + L-aspartate(1-)  (intracellular)
   Genes: B488_09550

25. (S)-dihydroorotate:fumarate oxidoreductase, EC 1.3.98.1
   orotate + succinate(2-) ⇌ (S)-dihydroorotate + fumarate(2-)  (intracellular)
   Genes: B488_01480

26. (S)-dihydroorotate amidohydrolase, EC 3.5.2.3
   H2O + (S)-dihydroorotate ⇌ H(+) + N-carbamoyl-L-aspartate(2-)  (intracellular)
   Genes: B488_06510 or B488_09560

27. (S)-dihydroorotate:quinone oxidoreductase, EC 1.3.5.2
   orotate + a quinol ⇌ a quinone + (S)-dihydroorotate  (intracellular)
   Genes: B488_01480

28. (S)-dihydroorotate:NAD+ oxidoreductase, EC 1.3.1.14, 1.3.3.2, 1.3.99.11
   H(+) + NADH(2-) + orotate ⇌ (S)-dihydroorotate + NAD(+)  (intracellular)
   Genes: B488_01480

29. ATP:CDP phosphotransferase, EC 2.7.4.3, 2.7.4.6
   H(+) + CDP + ATP ⇌ CTP(3-) + ADP  (intracellular)
   Genes: B488_02460

30. ATP:CMP phosphotransferase, EC 2.7.4.14, 2.7.4.25, 2.7.4.3
   CDP + ADP ⇌ ATP + CMP  (intracellular)
   Genes: B488_01110

31. 2'-Deoxyuridine 5'-diphosphate:oxidized-thioredoxin 2'-oxidoreductase, EC 1.17.4.1
   thioredoxin + UDP ⇌ thioredoxin disulfide + H2O + dUDP  (intracellular)
   Genes: B488_03570 or B488_03580

32. NADPH:oxidized-thioredoxin oxidoreductase, EC 1.6.4.5, 1.8.1.9
   H(+) + thioredoxin disulfide + NADPH ⇌ thioredoxin + NADP(+)  (intracellular)
   Genes: B488_09610

33. 2'-Deoxycytidine diphosphate:oxidized-thioredoxin 2'-oxidoreductase, EC 1.17.4.1
   thioredoxin + CDP ⇌ thioredoxin disulfide + H2O + dCDP  (intracellular)
   Genes: B488_03570 or B488_03580

34. ATP:dCMP phosphotransferase, EC 2.7.4.14, 2.7.4.25, 2.7.4.-
   dCDP + ADP ⇌ dCMP(2-) + ATP  (intracellular)
   Genes: B488_01110

35. dCDP nucleotidohydrolase, EC 3.6.1.12, 3.6.1.15, 3.6.1.19, 3.6.1.6, 3.6.1.9
   H2O + dCDP ⇌ H(+) + dCMP(2-) + phosphate  (intracellular)
   Genes: B488_01110

Genes: B488_03570, B488_03580, B488_00420, B488_01110, B488_01310, B488_01670, B488_09550, B488_06510, B488_09560, B488_01480, B488_06500, B488_00350, B488_04340, B488_06940, B488_08430, B488_08440, B488_02460, B488_13180, B488_04630, B488_09610, B488_00050, B488_00570, B488_01140, B488_02450, B488_05740, B488_08020, B488_09330, B488_13720, B488_05450, B488_11950, B488_08030, B488_06340, B488_01160